One subsystem of SRR9221950.asm1 (Gibbons-Lab/2021_microbiome_course_data), a genome-scale metabolic model of an organism or community that the file does not name: 5 reactions and 2 genes.
The model file names no subsystems; reactions are grouped by the subsystem or pathway that their identifiers have in BiGG, VMH, KEGG or MetaCyc, so a group may be only a fragment of its pathway.

1. Cadaverine aminotranferase
   1,5-Diaminopentane + 2-Oxoglutarate -> L-Glutamate + H2O + H+ + Piperideine  (cytosol)

2. 5-aminopentanoate:2-oxoglutarate aminotransferase, EC 2.6.1.48
   5-Aminopentanoate + 2-Oxoglutarate <-> L-Glutamate + 5-Oxopentanoate  (cytosol)
   Genes: k79_129_12

3. Glutarate-semialdehyde:NAD+ oxidoreductase, EC 1.2.1.20
   H2O + Nicotinamide adenine dinucleotide + 5-Oxopentanoate <-> Glutarate + 2 H+ + Nicotinamide adenine dinucleotide - reduced  (cytosol)

4. Glutarate hydroxylase
   2-Oxoglutarate + Glutarate + O2 -> (S)-2-Hydroxyglutarate + CO2 + Succinate  (cytosol)

5. Piperideine dehydrogenase, EC 1.5.1
   2 H2O + Nicotinamide adenine dinucleotide + Piperideine -> 5-Aminopentanoate + H+ + Nicotinamide adenine dinucleotide - reduced  (cytosol)
   Genes: k79_128_26

Subsystem: Lysine metabolism